Fatty acid activation in an organism or community that the file does not name
Subsystem of PV4_base (Unsaif/metabolic_modelling_advancements), a genome-scale metabolic model of an organism or community that the file does not name. It holds 3 reactions and 3 genes.
The model file names no subsystems; reactions are grouped by the subsystem or pathway that their identifiers have in BiGG, VMH, KEGG or MetaCyc, so a group may be only a fragment of its pathway.

1. Fatty acid  CoA ligase  hexadecanoate (FACOAL160), EC 6.2.1.3
   ATP + CoA + Hexadecanoate (n-C16:0) => AMP + Palmitoyl-CoA (n-C16:0CoA) + Diphosphate  (cytosol)
   Genes: WP_011865514.1 or WP_011866390.1 or WP_011867570.1

2. Fatty acid  CoA ligase  hexadecenoate (FACOAL161)
   ATP + CoA + Hexadecenoate (n-C16:1) => AMP + Hexadecenoyl-CoA (n-C16:1CoA) + Diphosphate  (cytosol)
   Genes: WP_011865514.1 or WP_011866390.1

3. Fatty acid  CoA ligase  octadecenoate (FACOAL181)
   ATP + CoA + Octadecenoate (n-C18:1) => AMP + Octadecenoyl-CoA (n-C18:1CoA) + Diphosphate  (cytosol)
   Genes: WP_011865514.1 or WP_011866390.1

Genes: WP_011865514.1, WP_011866390.1, WP_011867570.1